One subsystem of AGORA2 Staphylococcus aureus subsp aureus M1015, a genome-scale metabolic model of Staphylococcus aureus subsp aureus M1015, version 2.01: 3 reactions and 1 gene.

- Water + 1D-myo-inositol 1-phosphate(2-) -> myo-inositol + hydrogenphosphate in the cytosol. Myo-Inositol 1-Phosphatase (EC 3.1.3.25), encoded by SAVG_RS08230. Rhea 27673; KEGG R01185; MetaNetX MNXR101570.
- Water + 1D-myo-inositol 3-phosphate(2-) -> myo-inositol + hydrogenphosphate in the cytosol. Myo-Inositol 3-Phosphatase (EC 3.1.3.25), encoded by SAVG_RS08230. Rhea 30742; KEGG R01187; MetaNetX MNXR101574.
- Water + 1D-myo-inositol 4-phosphate(2-) -> myo-inositol + hydrogenphosphate in the cytosol. Myo-Inositol 4-Phosphatase (EC 3.1.3.25), encoded by SAVG_RS08230. Rhea 30738; KEGG R01186; MetaNetX MNXR101579.

Subsystem: Inositol phosphate metabolism